A KEGG organism pathway
Organism: Candidatus Bipolaricaulis anaerobius (Prokaryotes > Bacteria > Bacteria incertae sedis > Bipolaricaulis)
Projected from a reference pathway through KEGG orthologs, so not all of it need apply to this organism.

Reaction sequence 1:
1. D-Fructose 6-phosphate => D-Glucosamine 6-phosphate. L-Glutamine + D-Fructose 6-phosphate <=> L-Glutamate + D-Glucosamine 6-phosphate (R00768, EC 2.6.1.16). Catalysed by glutamine---fructose-6-phosphate transaminase (isomerizing): BARAN1_0210.
2. D-Glucosamine 6-phosphate => alpha-D-Glucosamine 1-phosphate. alpha-D-Glucosamine 1-phosphate <=> D-Glucosamine 6-phosphate (R02060, EC 5.4.2.10). Catalysed by phosphoglucosamine mutase: glmM (BARAN1_0614).
3. alpha-D-Glucosamine 1-phosphate => N-Acetyl-alpha-D-glucosamine 1-phosphate. Acetyl-CoA + alpha-D-Glucosamine 1-phosphate <=> CoA + N-Acetyl-alpha-D-glucosamine 1-phosphate (R05332, EC 2.3.1.157). Catalysed by bifunctional UDP-N-acetylglucosamine pyrophosphorylase / glucosamine-1-phosphate N-acetyltransferase: glmU (BARAN1_0243).
4. N-Acetyl-alpha-D-glucosamine 1-phosphate => UDP-N-acetyl-alpha-D-glucosamine. UTP + N-Acetyl-alpha-D-glucosamine 1-phosphate <=> Diphosphate + UDP-N-acetyl-alpha-D-glucosamine (R00416, EC 2.7.7.23). Catalysed by bifunctional UDP-N-acetylglucosamine pyrophosphorylase / glucosamine-1-phosphate N-acetyltransferase: glmU.
5. UDP-N-acetyl-alpha-D-glucosamine => UDP-N-acetyl-3-(1-carboxyvinyl)-D-glucosamine. Phosphoenolpyruvate + UDP-N-acetyl-alpha-D-glucosamine <=> UDP-N-acetyl-3-(1-carboxyvinyl)-D-glucosamine + Orthophosphate (R00660, EC 2.5.1.7). Catalysed by UDP-N-acetylglucosamine 1-carboxyvinyltransferase: murA (BARAN1_0745).
6. UDP-N-acetyl-3-(1-carboxyvinyl)-D-glucosamine => UDP-N-acetylmuramate. UDP-N-acetylmuramate + NAD+ <=> UDP-N-acetyl-3-(1-carboxyvinyl)-D-glucosamine + NADH + H+ (R03191, EC 1.3.1.98). Catalysed by UDP-N-acetylmuramate dehydrogenase: murB (BARAN1_0270). Alternatively: UDP-N-acetylmuramate + NADP+ <=> UDP-N-acetyl-3-(1-carboxyvinyl)-D-glucosamine + NADPH + H+ (R03192, EC 1.3.1.98). Catalysed by UDP-N-acetylmuramate dehydrogenase: murB.

Reaction sequence 2 (genes listed for only part of it):
1. D-Fructose 6-phosphate <=> D-Mannose 6-phosphate. D-Mannose 6-phosphate <=> D-Fructose 6-phosphate (R00772, EC 5.3.1.8). Catalysed by glucose/mannose-6-phosphate isomerase: BARAN1_0069.
2. D-Mannose 6-phosphate => D-Mannose 1-phosphate. Reaction R01818. No gene is listed for this step.
3. D-Mannose 1-phosphate => GDP-mannose. GTP + D-Mannose 1-phosphate <=> Diphosphate + GDP-mannose (R00885, EC 2.7.7.13). Catalysed by mannose-1-phosphate guanylyltransferase: manC1 (BARAN1_0625).

Further reactions:
  D-Glucose 1-phosphate => dTDP-glucose. dTTP + D-Glucose 1-phosphate <=> Diphosphate + dTDP-glucose (R02328, EC 2.7.7.24). Catalysed by glucose-1-phosphate thymidylyltransferase: strD (BARAN1_0612).
  alpha-D-Glucose => alpha-D-Glucose 6-phosphate. ATP + alpha-D-Glucose <=> ADP + alpha-D-Glucose 6-phosphate (R01786, EC 2.7.1.2). Catalysed by glucokinase: glcK (BARAN1_0636).
  UDP-glucose <=> UDP-alpha-D-galactose (R00291, EC 5.1.3.2). Catalysed by UDP-glucose 4-epimerase: galE (BARAN1_0613).
  D-Glucose 1-phosphate => ADP-glucose. ATP + D-Glucose 1-phosphate <=> Diphosphate + ADP-glucose (R00948, EC 2.7.7.27). Catalysed by glucose-1-phosphate adenylyltransferase: glgC (BARAN1_0977).
  alpha-D-Glucose 6-phosphate <=> D-Fructose 6-phosphate (R13199, EC 5.3.1.9). Catalysed by glucose/mannose-6-phosphate isomerase: BARAN1_0069.

This pathway is Biosynthesis of nucleotide sugars - Candidatus Bipolaricaulis anaerobius.
KEGG pathway bana01250
Class: Pathway map

Modules complete in this genome:
  UDP-GlcNAc biosynthesis, prokaryotes, Fru-6P => UDP-GlcNAc (M00909)
  UDP-MurNAc biosynthesis, Fru-6P => UDP-MurNAc (M00995)
